One subsystem of 1807500.0 (lanl/friendlyNets), a genome-scale metabolic model of Branchiibius sp. NY16-3462-2: 11 reactions and 11 genes.
The model file names no subsystems; reactions are grouped by the subsystem or pathway that their identifiers have in BiGG, VMH, KEGG or MetaCyc, so a group may be only a fragment of its pathway.

reaction | equation | compartment | EC | gene rule | PMID
(S)-malate:NAD+ oxidoreductase | L-Malate + NAD ⇌ NADH + Oxaloacetate + H+ | cytosol | 1.1.1.299, 1.1.1.37 | KYH43074.1 | -
acetyl-CoA:oxaloacetate C-acetyltransferase (thioester-hydrolysing) | H2O + Acetyl-CoA + Oxaloacetate → CoA + H+ + Citrate | cytosol | 2.3.3.1, 2.3.3.16, 2.3.3.3 | KYH45469.1 or KYH45468.1 or KYH45983.1 | -
citrate hydro-lyase (cis-aconitate-forming) | Citrate ⇌ H2O + cis-Aconitate | cytosol | 4.2.1.3, 4.2.1.4 | KYH44088.1 | -
isocitrate hydro-lyase (cis-aconitate-forming) | Isocitrate ⇌ cis-Aconitate + H2O | cytosol | 4.2.1.3 | KYH44088.1 | -
Succinate:CoA ligase (ADP-forming) | ATP + CoA + Succinate → ADP + Phosphate + Succinyl-CoA | cytosol | 6.2.1.5 | KYH43094.1 and KYH43095.1 | -
succinyl-CoA:enzyme N6-(dihydrolipoyl)lysine S-succinyltransferase | Succinyl-CoA + Dihydrolipoamide ⇌ CoA + S-Succinyldihydrolipoamide | cytosol | 2.3.1.61 | KYH45853.1 | -
3-Carboxy-1-hydroxypropyl-ThPP:lipoamde | 3-Carboxy-1-hydroxypropyl-ThPP + Lipoamide ⇌ S-Succinyldihydrolipoamide + TPP | cytosol | 1.2.4.2 | KYH45853.1 | -
2-Oxoglutarate:Thiamin diphosphate 2-oxidoreductase(decarboxylating | 2-Oxoglutarate + TPP + H+ → CO2 + 3-Carboxy-1-hydroxypropyl-ThPP | cytosol | 1.2.4.2 | KYH45853.1 | -
(S)-malate hydro-lyase (fumarate-forming) | L-Malate ⇌ H2O + Fumarate | cytosol | 4.2.1.2 | KYH44984.1 or KYH46043.1 | -
Isocitrate:NADP+ oxidoreductase (decarboxylating) | NADP + Isocitrate ⇌ NADPH + H+ + Oxalosuccinate | cytosol | 1.1.1.42 | KYH43072.1 | -
oxalosuccinate carboxy-lyase (2-oxoglutarate-forming) | Oxalosuccinate + H+ → CO2 + 2-Oxoglutarate | cytosol | 1.1.1.42, 4.1.1.- | KYH43072.1 | -

Genes: KYH43072.1, KYH45853.1, KYH43074.1, KYH43094.1, KYH43095.1, KYH44984.1, KYH46043.1, KYH44088.1, KYH45469.1, KYH45468.1, KYH45983.1

Subsystem: Citrate cycle (TCA cycle)